Novobiocin biosynthesis in Burkholderia pseudomallei (strain 1106a)
Subsystem of Path2Models BMID000000140628, a genome-scale metabolic model of Burkholderia pseudomallei (strain 1106a). It holds 2 reactions and 7 genes.
The model assigns no subsystems; reactions are grouped by the KEGG pathway of their KEGG reaction, so a group may be only a fragment of its pathway. Arrows are two-way because the pipeline did not curate directions.

reaction | equation | compartment | EC | gene rule | PMID
L-tyrosine:2-oxoglutarate aminotransferase | 2-oxoglutarate + L-tyrosine zwitterion <-> 3-(4-hydroxyphenyl)pyruvate + L-glutamate | intracellular | 2.6.1.1, 2.6.1.5, 2.6.1.57, 2.6.1.9 | BURPS1106A_0582 or BURPS1106A_2013 or BURPS1106A_3723 or BURPS1106A_A0506 or BURPS1106A_A1111 or BURPS1106A_A2971 | -
Prephenate:NAD+ oxidoreductase(decarboxylating) | prephenate + NAD(+) <-> NADH(2-) + CO(2) + 3-(4-hydroxyphenyl)pyruvate | intracellular | 1.3.1.12, 1.3.1.43, 1.3.1.52 | MetaCyc_GHVF_2947_MONOMER | -

Genes: BURPS1106A_0582, BURPS1106A_2013, BURPS1106A_3723, BURPS1106A_A0506, BURPS1106A_A1111, BURPS1106A_A2971, MetaCyc_GHVF_2947_MONOMER